# D-Amino acid metabolism - Citrobacter sp. CFNIH10
KEGG pathway cir00470
Organism: Citrobacter sp. CFNIH10 (Prokaryotes > Bacteria > Enterobacteria > Citrobacter)
Genes are placed on KEGG's reference pathway by orthology. The organism may not use every step.
Class: Metabolism > Metabolism of other amino acids

Reactions:
L-Arginine <=> D-Arginine (R00567, EC 5.1.1.10). Catalysed by amino-acid racemase: C2U53_14540.
L-Alanine <=> D-Alanine (R00401, EC 5.1.1.1). Catalysed by alanine racemase: alr (C2U53_11830), alr (C2U53_23680).
D-Alanine => D-Alanyl-D-alanine. ATP + 2 D-Alanine <=> ADP + Orthophosphate + D-Alanyl-D-alanine (R01150, EC 6.3.2.4). Catalysed by D-alanine-D-alanine ligase: ddl (C2U53_04420), C2U53_15435.
L-Aspartate <=> D-Aspartate (R00491, EC 5.1.1.13). Catalysed by aspartate racemase: C2U53_14215.
L-Glutamine <=> D-Glutamine (R00579, EC 5.1.1.10). Catalysed by amino-acid racemase: C2U53_14540.
D-Glutamine => D-Glutamate. D-Glutamine + H2O <=> D-Glutamate + Ammonia (R01579, EC 3.5.1.2). Catalysed by glutaminase: C2U53_17215, C2U53_22055.
D-Glutamate => UDP-N-acetylmuramoyl-L-alanyl-D-glutamate. ATP + UDP-N-acetylmuramoyl-L-alanine + D-Glutamate <=> ADP + Orthophosphate + UDP-N-acetylmuramoyl-L-alanyl-D-glutamate (R02783, EC 6.3.2.9). Catalysed by UDP-N-acetylmuramoylalanine--D-glutamate ligase: C2U53_04440.
N-Acetyl-D-glutamate <=> N-Acetyl-L-glutamate (R13097, EC 5.1.1.25). Catalysed by L-Ala-D/L-Glu epimerase / N-acetyl-D-glutamate racemase: C2U53_22870.
L-Glutamate <=> D-Glutamate (R00260, EC 5.1.1.3). Catalysed by glutamate racemase: C2U53_11180.
L-Serine <=> D-Serine (R00589, EC 5.1.1.10). Catalysed by amino-acid racemase: C2U53_14540.
D-Serine <=> Pyruvate. D-Serine <=> Pyruvate + Ammonia (R00221, EC 4.3.1.18). Catalysed by D-serine dehydratase: dsdA (C2U53_09580).
L-Ornithine <=> D-Ornithine (R00672, EC 5.1.1.10, 5.1.1.12). Catalysed by ornithine racemase: C2U53_13075; amino-acid racemase: C2U53_14540.
D-Phenylalanine => Phenylpyruvate. D-Phenylalanine + H2O + Quinone <=> Phenylpyruvate + Ammonia + Hydroquinone (R01374, EC 1.4.5.1). Catalysed by D-amino-acid dehydrogenase: C2U53_23685.
L-Cysteine <=> D-Cysteine (R00903, EC 5.1.1.10). Catalysed by amino-acid racemase: C2U53_14540.
D-Cysteine => Pyruvate. D-Cysteine + H2O <=> Hydrogen sulfide + Ammonia + Pyruvate (R01874, EC 4.4.1.15). Catalysed by D-cysteine desulfhydrase: C2U53_25050.
LL-2,6-Diaminoheptanedioate <=> meso-2,6-Diaminoheptanedioate (R02735, EC 5.1.1.7). Catalysed by diaminopimelate epimerase: C2U53_10255.
meso-2,6-Diaminoheptanedioate => L-Lysine. meso-2,6-Diaminoheptanedioate <=> L-Lysine + CO2 (R00451, EC 4.1.1.20). Catalysed by diaminopimelate decarboxylase: C2U53_14550.
L-Lysine <=> D-Lysine (R00460, EC 5.1.1.10). Catalysed by amino-acid racemase: C2U53_14540.
